Cysteine and methionine metabolism in Fusobacterium animalis
Subsystem of 76859.52 (emmamglass/Bacterial_Pathogens_GENRE_Database), a genome-scale metabolic model of Fusobacterium animalis. It holds 25 reactions and 28 genes.
The model file names no subsystems; reactions are grouped by the subsystem or pathway that their identifiers have in BiGG, VMH, KEGG or MetaCyc, so a group may be only a fragment of its pathway.
Identifiers like fus:HMPREF0409_00421 are KEGG genes, often of other species, which seem to stand in for this genome's matching genes.

1. 3-Mercaptolactate:NAD+ oxidoreductase (rxn02228_c), EC 1.1.1.27
   3-Mercaptolactate + NAD <-> Mercaptopyruvate + NADH + H+  (cytosol)
   Genes: fus:HMPREF0409_00421

2. CGT (rxn34671_c), EC 2.6.1.1, 2.6.1.3
   L-Glutamate + Mercaptopyruvate <-> 2-Oxoglutarate + L-Cysteine  (cytosol)
   Genes: fus:HMPREF0409_00575

3. L-Cysteate:2-oxoglutarate aminotransferase (rxn33740_c), EC 2.6.1.1
   2-Oxoglutarate + L-Cysteate <-> 3-Sulfopyruvate + L-Glutamate  (cytosol)
   Genes: fus:HMPREF0409_00575

4. 3-Sulfino-L-Alanine:2-Oxoglutarate Aminotransferase (rxn33295_c), EC 2.6.1.1
   2-Oxoglutarate + 3-Sulfinoalanine <-> 3-Sulfinopyruvate + L-Glutamate  (cytosol)
   Genes: fus:HMPREF0409_00575

5. 2-keto-4-methylthiobutyrate transamination (rxn32249_c), EC 2.6.1.5, 2.6.1.57
   4-methylthio 2-oxobutyrate + L-Glutamate <-> 2-Oxoglutarate + L-Methionine  (cytosol)
   Genes: fus:HMPREF0409_02198

6. L-Methionine methanethiol-lyase (deaminating) (rxn30731_c), EC 4.4.1.11
   L-Methionine + H2O -> MTTL + NH3 + 2-Oxobutyrate  (cytosol)
   Genes: cbi:CLJ_B0032 or fus:HMPREF0409_00089

7. 5-Methyltetrahydrofolate:L-homocysteine S-methyltransferase (rxn35345_c), EC 2.1.1.13
   Homocysteine + 5-Methyltetrahydrofolate <-> L-Methionine + Tetrahydrofolate  (cytosol)
   Genes: daa:AKL17_2636 or fus:HMPREF0409_01295

8. Methionine Adenosyltransferase (rxn28979_c), EC 2.5.1.6
   H2O + ATP + L-Methionine -> Phosphate + PPi + S-Adenosyl-L-methionine + H+  (cytosol)
   Genes: fus:HMPREF0409_01141

9. DNA (cytosine-5-)-methyltransferase (rxn35283_c), EC 2.1.1.37
   DNA cytosine + S-Adenosyl-L-methionine <-> DNA 5-methylcytosine + S-Adenosyl-homocysteine + H+  (cytosol)
   Genes: sgq:SGLAD_v1c04160 or mbh:MMB_0688 or mani:DP067_03585 or bhy:BHWA1_00699

10. S-Adenosyl-L-homocysteine homocysteinylribohydrolase (rxn00143_c), EC 3.2.2.9
   H2O + S-Adenosyl-homocysteine <-> S-Ribosylhomocysteine + Adenine  (cytosol)
   Genes: fus:HMPREF0409_00604 or fus:HMPREF0409_00742

11. 5'-methylthioadenosine nucleosidase (rxn30734_c), EC 3.2.2.16, 3.2.2.9
   5-Methylthioadenosine + H2O <-> 5-Methylthio-D-ribose + Adenine  (cytosol)
   Genes: fus:HMPREF0409_00604 or fus:HMPREF0409_00742

12. ATP:S5-methyl-5-thio-D-ribose 1-phosphotransferase (rxn02894_c), EC 2.7.1.100
   ATP + 5-Methylthio-D-ribose -> ADP + H+ + methylthioribose-1-phosphate  (cytosol)
   Genes: fnt:HMPREF0405_01942

13. 5-Methylthio-5-deoxy-D-ribose-1-phosphate ketol-isomerase (rxn03057_c), EC 5.3.1.23
   methylthioribose-1-phosphate <-> methylthioribulose-1-phosphate  (cytosol)
   Genes: fnu:FN1413

14. S-(5-deoxy-D-ribos-5-yl)-L-homocysteine homocysteine-lyase[(4S)-4,5-dihydroxypentan-2,3-dione-forming] (rxn14169_c), EC 4.4.1.21
   S-Ribosylhomocysteine -> N-(3-Oxododecanoyl)homoserine lactone + Homocysteine  (cytosol)
   Genes: fus:HMPREF0409_00543

15. L-Cysteine Hydrogen-Sulfide-Lyase (Deaminating; Pyruvate-Forming) (rxn33352_c), EC 4.1.99.1, 4.4.1.1, 4.4.1.28
   H2O + L-Cysteine -> NH3 + Pyruvate + H+ + H2S  (cytosol)
   Genes: fus:HMPREF0409_00507 or mfe:Mefer_1194 or fnc:HMPREF0946_00231 or fhw:RN87_09085 or fnu:FN1746

16. L-Cystine L-Cysteine-Lyase (Deaminating) (rxn01735_c), EC 4.4.1.1, 4.4.1.8
   L-Cystine + H2O <-> Thiocysteine + NH3 + Pyruvate  (cytosol)
   Genes: fus:HMPREF0409_00507 or fnc:HMPREF0946_00231 or fhw:RN87_09085 or fnu:FN1746

17. Cysteine Synthase (rxn32343_c), EC 2.5.1.47, 2.5.1.65
   H2S + O-Acetyl-L-serine -> Acetate + L-Cysteine  (cytosol)
   Genes: fnc:HMPREF0946_00515 or fus:HMPREF0409_02231 or fus:HMPREF0409_00920

18. O-Acetyl-L-Homoserine Succinate-Lyase (Adding Cysteine) (rxn33298_c), EC 2.5.1.48
   O-Acetyl-L-homoserine + L-Cysteine -> Acetate + H+ + Cystathionine  (cytosol)
   Genes: fnu:FN1745

19. O-Succinylhomoserine (Thiol)-Lyase (rxn28045_c), EC 2.5.1.48, 4.2.99.9
   L-Cysteine + O-Succinyl-L-homoserine -> Succinate + H+ + (2R)-2-azaniumyl-4-{[(2R)-2-azaniumyl-2-carboxylatoethyl]sulfanyl}butanoate  (cytosol)
   Genes: fnu:FN1745

20. Beta-cystathionase (rxn30634_c), EC 4.4.1.8
   (2R)-2-azaniumyl-4-{[(2R)-2-azaniumyl-2-carboxylatoethyl]sulfanyl}butanoate + H2O -> NH3 + Pyruvate + Homocysteine  (cytosol)
   Genes: fus:HMPREF0409_00507 or fnc:HMPREF0946_00231 or fhw:RN87_09085 or fnu:FN1746

21. Coenzyme A:Oxidized-Glutathione Oxidoreductase (rxn39341_c)
   Sulfate + L-Cystine <-> L-Cysteine + L-Selenocysteine  (cytosol)

22. L-Serine hydro-lyase (deaminating) (rxn00426_c), EC 4.3.1.17
   L-Serine <-> Dehydroalanine + H2O  (cytosol)
   Genes: fus:HMPREF0409_00409

23. Homoserine O-Succinyltransferase (rxn33981_c), EC 2.3.1.46
   Succinyl-CoA + L-Homoserine -> CoA + O-Succinyl-L-homoserine  (cytosol)
   Genes: meye:TL18_05865

24. METBALT-RXN (rxn27994_c), EC 2.5.1.48, 4.3.1.-
   O-Succinyl-L-homoserine + H2O -> NH3 + Succinate + H+ + 2-Oxobutyrate  (cytosol)
   Genes: fnu:FN1745

25. Acetyl-CoA:L-homoserine O-acetyltransferase (rxn01303_c), EC 2.3.1.31
   Acetyl-CoA + L-Homoserine -> CoA + O-Acetyl-L-homoserine  (cytosol)
   Genes: meye:TL18_05865